Methionine Metabolism in an organism or community that the file does not name
Subsystem of iECSP_1301 (pascalaldo/bigg_models_data), a genome-scale metabolic model of an organism or community that the file does not name. It holds 14 reactions and 13 genes.

1. S-adenosylhomocysteine nucleosidase (AHCYSNS), EC 3.2.2.9
   H2O + S-Adenosyl-L-homocysteine -> Adenine + S-Ribosyl-L-homocysteine  (cytosol)
   Genes: ECSP_0160

2. S-ribosylhomocysteine cleavage enzyme (RHCCE), EC 4.4.1.21
   S-Ribosyl-L-homocysteine -> 4,5-dihydroxy-2,3-pentanedione + L-Homocysteine  (cytosol)
   Genes: ECSP_3634

3. 4,5-dihydroxy-2,3-pentanedione cyclization (spontaneous) (DHPTDCs2)
   4,5-dihydroxy-2,3-pentanedione -> (2R,4S)-2-methyl-2,4-dihydroxydihydrofuran-3-one  (cytosol)
   Genes: none (spontaneous)

4. (2R,4S)-2-methyl-2,3,3,4-tetrahydroxytetrahydrofuran synthesis (spontaneous) (MTHTHFSs)
   (2R,4S)-2-methyl-2,4-dihydroxydihydrofuran-3-one + H2O -> (2R,4S)-2-methyl-2,3,3,4-tetrahydroxytetrahydrofuran  (cytosol)
   Genes: none (spontaneous)

5. 4 5 dihydroxy 2 3 pentanedione cyclization spontaneous (DHPTDCs)
   4,5-dihydroxy-2,3-pentanedione -> 4-hydroxy-5-methyl-3-2H-furanone + H2O  (cytosol)
   Genes: none (spontaneous)

6. methionine synthase (METS), EC 2.1.1.13
   L-Homocysteine + 5-Methyltetrahydrofolate -> 5,6,7,8-Tetrahydrofolate + H+ + L-Methionine  (cytosol)
   Genes: ECSP_5088 or ECSP_4884

7. methionine adenosyltransferase (METAT), EC 2.5.1.6
   H2O + ATP + L-Methionine -> Diphosphate + S-Adenosyl-L-methionine + Phosphate  (cytosol)
   Genes: ECSP_3913

8. methionine oxidation (spontaneous) (METOX1s)
   Hydrogen peroxide + L-Methionine -> L-Methionine Sulfoxide + H2O  (cytosol)
   Genes: none (spontaneous)

9. L-methionine-S-oxide reductase (METSOXR1), EC 1.8.4.13, 1.8.4.14
   L-Methionine Sulfoxide + Reduced thioredoxin -> H2O + Oxidized thioredoxin + L-Methionine  (cytosol)
   Genes: (ECSP_5321 and ECSP_3529) or (ECSP_5321 and ECSP_4829)

10. methionine oxidation 2 (spontaneous) (METOX2s)
   Hydrogen peroxide + L-Methionine -> L-methionine-R-sulfoxide + H2O  (cytosol)
   Genes: none (spontaneous)

11. L-methionine-R-sulfoxide reductase (METSOXR2), EC 1.8.4.14
   L-methionine-R-sulfoxide + Reduced thioredoxin -> H2O + Oxidized thioredoxin + L-Methionine  (cytosol)
   Genes: (ECSP_2350 and ECSP_3529) or (ECSP_2350 and ECSP_4829)

12. homoserine O-succinyltransferase (HSST), EC 2.3.1.46
   L-Homoserine + Succinyl-CoA -> Coenzyme A + O-Succinyl-L-homoserine  (cytosol)
   Genes: ECSP_5082

13. O-succinylhomoserine lyase (L-cysteine) (SHSL1), EC 2.5.1.48
   L-Cysteine + O-Succinyl-L-homoserine -> L-Cystathionine + H+ + Succinate  (cytosol)
   Genes: ECSP_5009

14. cystathionine b-lyase (CYSTL), EC 4.4.1.8
   H2O + L-Cystathionine -> L-Homocysteine + Ammonium + Pyruvate  (cytosol)
   Genes: ECSP_2186 or ECSP_3984

Genes: ECSP_0160, ECSP_2186, ECSP_3984, ECSP_5082, ECSP_3913, ECSP_5088, ECSP_4884, ECSP_5321, ECSP_3529, ECSP_4829, ECSP_2350, ECSP_3634, ECSP_5009